Selenocompound metabolism in Gardnerella vaginalis 1500E
Subsystem of 698957.3 (emmamglass/bacterialvaginosis_interactions), a genome-scale metabolic model of Gardnerella vaginalis 1500E. It holds 4 reactions and 11 genes.
The model file names no subsystems; reactions are grouped by the subsystem or pathway that their identifiers have in BiGG, VMH, KEGG or MetaCyc, so a group may be only a fragment of its pathway.
Gene identifiers with a prefix, such as pmob:HG718_01310, appear to be sequence matches in KEGG and can belong to other species.

1. ATP:selenate adenylyltransferase (rxn23129_c), EC 2.7.7.4
   Selenate + ATP ⇌ PPi + Adenylylselenate  (cytosol)
   Genes: pmob:HG718_01310 or gak:X907_0578 or abq:ABAZ39_06030 or rpe:RPE_1761 or rpd:RPD_1153

2. Hydrogen selenide:NADP+ oxidoreductase (rxn32752_c), EC 1.8.1.-, 1.8.1.9
   3 NADPH + Selenite + 4 H+ ⇌ 3 NADP + Selenide + 3 H2O  (cytosol)
   Genes: gva:HMPREF0424_0054 or msz:MSSIH_1582 or fll:EI427_00450 or mter:4434518_02166

3. methaneselenol:NADP+ oxidoreductase (rxn16213_c), EC 1.8.1.9
   Methylselenic acid + 2 NADPH + 3 H+ ⇌ Methaneselenol + 2 H2O + 2 NADP  (cytosol)
   Genes: gva:HMPREF0424_0054 or msz:MSSIH_1582 or fll:EI427_00450 or mter:4434518_02166

4. 5-methyltetrahydropteroyltri-L-glutamate:L-selenohomocysteine Se-methyltransferase (rxn16206_c), EC 2.1.1.13, 2.1.1.14
   5-Methyltetrahydropteroyltri-L-glutamate + Selenohomocysteine ⇌ Tetrahydropteroyltri-L-glutamate + Selenomethionine  (cytosol)
   Genes: daa:AKL17_2636 or gva:HMPREF0424_0934

Genes: pmob:HG718_01310, gak:X907_0578, abq:ABAZ39_06030, rpe:RPE_1761, rpd:RPD_1153, gva:HMPREF0424_0054, msz:MSSIH_1582, fll:EI427_00450, mter:4434518_02166, daa:AKL17_2636, gva:HMPREF0424_0934